Heavy Metal Tolerance in an organism or community that the file does not name
Subsystem of SRR9205826.asm1 (Gibbons-Lab/2021_microbiome_course_data), a genome-scale metabolic model of an organism or community that the file does not name. It holds 4 reactions and 3 genes.
The model file names no subsystems; reactions are grouped by the subsystem or pathway that their identifiers have in BiGG, VMH, KEGG or MetaCyc, so a group may be only a fragment of its pathway.

- Cadmium [cytosol] + H+ [periplasm] => Cadmium [extracellular space] + H+ [cytosol]. Cadmium  Cd2  transport out via proton antiport  cytosolexternal, encoded by k141_23_157 and k141_75_95 and k141_75_96.
- Cadmium [periplasm] + H+ [periplasm] => Cadmium [extracellular space] + H+ [cytosol]. Cadmium  Cd2  transport out via proton antiport  periplasmexternal, encoded by k141_23_157 and k141_75_95 and k141_75_96.
- H+ [periplasm] + Zinc [cytosol] => H+ [cytosol] + Zinc [extracellular space]. Zinc  Zn2  transport out via proton antiport  cytosolexternal, encoded by k141_23_157 and k141_75_95 and k141_75_96.
- H+ [periplasm] + Zinc [periplasm] => H+ [cytosol] + Zinc [extracellular space]. Zinc  Zn2  transport out via proton antiport  periplasmexternal, encoded by k141_23_157 and k141_75_95 and k141_75_96.